One subsystem of 700447 (SBRG/Pseudomonas_putida_GEMs), a genome-scale metabolic model of an organism or community that the file does not name: 4 reactions and 4 genes.
The model file names no subsystems; reactions are grouped by the subsystem or pathway that their identifiers have in BiGG, VMH, KEGG or MetaCyc, so a group may be only a fragment of its pathway.

- Benzyl alcohol + NAD+ => Benzaldehyde + H+ + NADH in the cytosol. Benzyl alcohol dehydrogenase (EC 1.1.1.90), encoded by pWW0_128.
- Benzaldehyde + H2O + NAD+ => Benzoate + 2 H+ + NADH in the cytosol. Benzaldehyde dehydrogenase (EC 1.2.1.28, 1.2.1.29), encoded by pWW0_131.
- 4-Hydroxybenzaldehyde + H2O + NAD+ => 4-Hydroxybenzoate + 2 H+ + NADH in the cytosol. vanillinNAD oxidoreductase 4hbald (EC 1.2.1.67), encoded by PP_3357.
- Benzylsuccinyl-CoA + FAD => FADH2 + E-Phenylitaconyl-CoA in the cytosol. Benzylsuccinyl-CoA dehydrogenase, encoded by 12633_03377.

Subsystem: Aromatic Compound degradation